Glycine, serine and threonine metabolism in Glycine max
Subsystem of Glycine_max_SEED_model (dengxiao01/model_contorl), a genome-scale metabolic model of Glycine max. It holds 24 reactions and 44 genes.
The model file names no subsystems; reactions are grouped by the subsystem or pathway that their identifiers have in BiGG, VMH, KEGG or MetaCyc, so a group may be only a fragment of its pathway.

reaction | equation | compartment | EC | gene rule | PMID
rxn00275_d0: Glycine:2-oxoglutarate aminotransferase | 2-Oxoglutarate + Glycine ⇌ L-Glutamate + Glyoxalate | stroma_0 | 2.6.1.4, 2.6.1.44 | Glyma.18G210500.1 or Glyma.08G140200.1 or Glyma.05G182600.1 or Glyma.11G236200.1 or Glyma.01G129400.1 or Glyma.18G116900.1 | -
rxn02914_d0: 3-Phosphoserine:2-oxoglutarate aminotransferase | 2-Oxoglutarate + phosphoserine ⇌ L-Glutamate + 3-Phosphonooxypyruvate | stroma_0 | 2.6.1.52 | Glyma.02G041900.1 or Glyma.11G084400.1 or Glyma.01G159800.1 | -
rxn01101_d0: 3-Phospho-D-glycerate:NAD+ 2-oxidoreductase | NAD + 3-Phosphoglycerate ⇌ NADH + H+ + 3-Phosphonooxypyruvate | stroma_0 | 1.1.1.95 | Glyma.13G372200.1 or Glyma.07G003400.1 or Glyma.08G223300.1 | -
rxn00275_m0: Glycine:2-oxoglutarate aminotransferase | 2-Oxoglutarate + Glycine ⇌ L-Glutamate + Glyoxalate | mitochondria_0 | 2.6.1.4, 2.6.1.44 | Glyma.18G210500.1 or Glyma.08G140200.1 or Glyma.05G182600.1 or Glyma.11G236200.1 or Glyma.01G129400.1 or Glyma.18G116900.1 | -
rxn00337_d0: ATP:L-aspartate 4-phosphotransferase | ATP + L-Aspartate ⇌ ADP + 4-Phospho-L-aspartate | stroma_0 | 2.7.2.4 | Glyma.08G107800.1 or Glyma.05G151100.1 or Glyma.02G066100.1 or Glyma.18G002900.1 or Glyma.16G147300.1 | -
rxn01643_d0: L-Aspartate-4-semialdehyde:NADP+ oxidoreductase (phosphorylating) | NADP + Phosphate + L-Aspartate4-semialdehyde ⇌ NADPH + H+ + 4-Phospho-L-aspartate | stroma_0 | 1.2.1.11 | Glyma.05G240700.1 or Glyma.08G047800.1 | -
rxn00420_d0: O phospho L serine phosphohydrolase d0 | H2O + phosphoserine ⇌ Phosphate + L-Serine | stroma_0 | 3.1.3.3 | Glyma.04G162700.1 | -
rxn00692_d0: 5,10-Methylenetetrahydrofolate:glycine hydroxymethyltransferase | H2O + Glycine + 5-10-Methylenetetrahydrofolate ⇌ L-Serine + Tetrahydrofolate | stroma_0 | 2.1.2.1 | Glyma.08G274400.1 or Glyma.04G254300.1 or Glyma.18G150000.1 or Glyma.02G217100.1 or Glyma.14G184500.1 or Glyma.08G108900.1 or Glyma.05G152100.1 or Glyma.13G222300.1 or Glyma.06G107800.1 or Glyma.09G202000.1 | -
rxn00541_c0: L threonine acetaldehyde lyase glycine forming | L-Threonine ⇌ Glycine + Acetaldehyde | cytosol_0 | 4.1.2.5 | (Glyma.10G166000.1 or Glyma.03G250800.1 or Glyma.20G223200.1) or (Glyma.10G166000.1 or Glyma.03G250800.1 or Glyma.20G223200.1) | -
rxn00692_c0: 5,10-Methylenetetrahydrofolate:glycine hydroxymethyltransferase | H2O + Glycine + 5-10-Methylenetetrahydrofolate ⇌ L-Serine + Tetrahydrofolate | cytosol_0 | 2.1.2.1 | Glyma.08G274400.1 or Glyma.04G254300.1 or Glyma.18G150000.1 or Glyma.02G217100.1 or Glyma.14G184500.1 or Glyma.08G108900.1 or Glyma.05G152100.1 or Glyma.13G222300.1 or Glyma.06G107800.1 or Glyma.09G202000.1 | -
rxn00425_c0: serine racemase | L-Serine ⇌ D-Serine | cytosol_0 | 5.1.1.10, 5.1.1.18 | Glyma.05G206600.1 or Glyma.08G013500.1 | -
rxn00166_c0: D-serine ammonia-lyase | D-Serine → NH3 + Pyruvate | cytosol_0 | 4.3.1.18 | Glyma.05G206600.1 or Glyma.08G013500.1 | -
rxn00692_m0: 5,10-Methylenetetrahydrofolate:glycine hydroxymethyltransferase | H2O + Glycine + 5-10-Methylenetetrahydrofolate ⇌ L-Serine + Tetrahydrofolate | mitochondria_0 | 2.1.2.1 | Glyma.08G274400.1 or Glyma.04G254300.1 or Glyma.18G150000.1 or Glyma.02G217100.1 or Glyma.14G184500.1 or Glyma.08G108900.1 or Glyma.05G152100.1 or Glyma.13G222300.1 or Glyma.06G107800.1 or Glyma.09G202000.1 | -
rxn01011_d0: D Glycerate NAD plus 2 oxidoreductase d0 | NAD + Glycerate ⇌ NADH + H+ + Hydroxypyruvate | stroma_0 | 1.1.1.26, 1.1.1.29, 1.1.1.81 | Glyma.10G281400.1 | -
rxn01011_x0: D Glycerate NAD plus 2 oxidoreductase x0 | NAD + Glycerate ⇌ NADH + H+ + Hydroxypyruvate | peroxisome_0 | 1.1.1.26, 1.1.1.29, 1.1.1.81 | Glyma.10G281400.1 | -
rxn00424_x0: L-Serine:glyoxylate aminotransferase | Glyoxalate + L-Serine ⇌ Glycine + Hydroxypyruvate | peroxisome_0 | 2.6.1.45 | Glyma.18G116900.1 | -
rxn00275_x0: Glycine:2-oxoglutarate aminotransferase | 2-Oxoglutarate + Glycine ⇌ L-Glutamate + Glyoxalate | peroxisome_0 | 2.6.1.4, 2.6.1.44 | Glyma.18G210500.1 or Glyma.08G140200.1 or Glyma.05G182600.1 or Glyma.11G236200.1 or Glyma.01G129400.1 or Glyma.18G116900.1 | -
rxn01102_d0: ATP:(R)-glycerate 3-phosphotransferase | ATP + Glycerate → ADP + H+ + 3-Phosphoglycerate | stroma_0 | 2.7.1.31 | Glyma.15G012500.1 or Glyma.13G361400.1 | -
rxn01301_d0: L-Homoserine:NAD+ oxidoreductase | NAD + L-Homoserine ⇌ NADH + H+ + L-Aspartate4-semialdehyde | stroma_0 | 1.1.1.3 | (Glyma.08G107800.1 or Glyma.05G151100.1 or Glyma.02G066100.1 or Glyma.18G002900.1 or Glyma.16G147300.1) or (Glyma.08G107800.1 or Glyma.05G151100.1 or Glyma.18G002900.1) | -
rxn01302_d0: L-Homoserine:NADP+ oxidoreductase | NADP + L-Homoserine ⇌ NADPH + H+ + L-Aspartate4-semialdehyde | stroma_0 | 1.1.1.3 | (Glyma.08G107800.1 or Glyma.05G151100.1 or Glyma.02G066100.1 or Glyma.18G002900.1 or Glyma.16G147300.1) or (Glyma.08G107800.1 or Glyma.05G151100.1 or Glyma.18G002900.1) | -
rxn01643_c0: L-Aspartate-4-semialdehyde:NADP+ oxidoreductase (phosphorylating) | NADP + Phosphate + L-Aspartate4-semialdehyde ⇌ NADPH + H+ + 4-Phospho-L-aspartate | cytosol_0 | 1.2.1.11 | Glyma.05G240700.1 or Glyma.08G047800.1 | -
rxn19905_d0: homoserine kinase d0 | ATP + L-Homoserine → ADP + H+ + O-Phospho-L-homoserine | stroma_0 | 2.7.1.39 | Glyma.14G001000.1 | -
rxn01069_d0: O phospho L homoserine phosphate lyase adding waterL threonine forming d0 | H2O + O-Phospho-L-homoserine ⇌ Phosphate + L-Threonine | stroma_0 | 4.2.3.1, 4.2.99.2 | Glyma.17G052000.1 or Glyma.13G347100.1 or Glyma.15G027000.1 | -
rxn00737_d0: L threonine ammonia lyase 2 oxobutanoate forming d0 | L-Threonine → NH3 + 2-Oxobutyrate | stroma_0 | 4.3.1.19 | Glyma.13G148600.1 or Glyma.10G064000.1 | -